One subsystem of Bacteroides sp. D1 (cgj-tang/MAMBO_MCMC_run), a genome-scale metabolic model of Bacteroides sp. D1: 15 reactions and 9 genes.
The model file names no subsystems; reactions are grouped by the subsystem or pathway that their identifiers have in BiGG, VMH, KEGG or MetaCyc, so a group may be only a fragment of its pathway.

- 2',3'-cyclic UMP(1-) + H2O -> 3'-UMP(2-) + H+ in the cytosol. 2,3-Cyclic UMP 3-nucleotidohydrolase (EC 3.1.4.16), encoded by 0000000.0.peg.1589 or 0000000.0.peg.1905.
- 2,3-Cyclic CMP + H2O -> 3-cmp + H+ in the cytosol. 2,3-Cyclic CMP 3-nucleotidohydrolase (EC 3.1.4.16), encoded by 0000000.0.peg.1589 or 0000000.0.peg.1905.
- 2,3-Cyclic AMP + H2O -> 3'-AMP(2-) + H+ in the cytosol. 2,3-Cyclic AMP 3-nucleotidohydrolase (EC 3.1.4.16), encoded by 0000000.0.peg.1589 or 0000000.0.peg.1905.
- 2,3-Cyclic GMP + H2O -> 3-GMP + H+ in the cytosol. 2,3-Cyclic GMP 3-nucleotidohydrolase (EC 3.1.4.16), encoded by 0000000.0.peg.1589 or 0000000.0.peg.1905.
- AMP + dTTP <-> ADP + dTDP in the cytosol. adenylate kinase (dTTP), encoded by 556258.5.peg.1889.
- AMP + dUTP <-> ADP + dUDP in the cytosol. adenylate kinase (dUTP), encoded by 556258.5.peg.1889.
- ATP + dUMP <-> ADP + dUDP in the cytosol. ATP:dUMP phosphotransferase (EC 3.2.1.18), encoded by 0000000.0.peg.2682.
- AMP + CTP <-> ADP + CDP in the cytosol. adenylate kinase (CTP), encoded by 556258.5.peg.1889.
- AMP + dATP <-> ADP + dADP in the cytosol. adenylate kinase (dATP), encoded by 556258.5.peg.1889.
- ATP + dAMP(2-) <-> ADP + dADP in the cytosol. ATP:AMP phosphotransferase Purine metabolism EC:2.7.4.11, encoded by 0000000.0.peg.1889.
- AMP + dCTP <-> ADP + dCDP in the cytosol. adenylate kinase (dCTP), encoded by 556258.5.peg.1889.
- AMP + dGTP <-> ADP + dGDP in the cytosol. adenylate kinase (dGTP), encoded by 556258.5.peg.1889.
- Cytidine + ITP(3-) -> CMP + H+ + IDP(3-) in the cytosol. ITPcytidine 5-phosphotransferase (EC 2.7.4.14), encoded by 0000000.0.peg.2512 or 0000000.0.peg.3231.
- Cytidine + UTP -> CMP + H+ + UDP in the cytosol. UTPcytidine 5-phosphotransferase (EC 2.7.1.48), encoded by 0000000.0.peg.1005 or 0000000.0.peg.3422.
- AMP + UTP <-> ADP + UDP in the cytosol. Uridine triphosphate:AMP phosphotransferase (EC 2.7.4.10), encoded by 556258.5.peg.1889.

Genes: 0000000.0.peg.1589, 0000000.0.peg.1905, 556258.5.peg.1889, 0000000.0.peg.2512, 0000000.0.peg.3231, 0000000.0.peg.1005, 0000000.0.peg.3422, 0000000.0.peg.2682, 0000000.0.peg.1889

Subsystem: Nucleotide interconversion